Phosphatidylcholine Biosynthesis PC(18:2(9Z,12Z)/22:5(4Z,7Z,10Z,13Z,16Z)) (SMP0014471, PW015342)

Organism: Homo sapiens
Category: Metabolite Pathway / Metabolic

Description
Phosphatidylcholines (PC) are a class of phospholipids that incorporate a phosphocholine headgroup into a diacylglycerol backbone. They are the most abundant phospholipid in eukaryotic cell membranes and has both structural and signalling roles. In eukaryotes, there exist two phosphatidylcholine biosynthesis pathways: the Kennedy pathway and the methylation pathway. The Kennedy pathway begins with the direct phosphorylation of free choline into phosphocholine followed by conversion into CDP-choline and subsequently phosphatidylcholine. It is the major synthesis route in animals. The methylation pathway involves the 3 successive methylations of phosphatidylethanolamine to form phosphatidylcholine. The first reaction of the Kennedy pathway involves the cytosol-localized enzyme choline/ethanolamine kinase catalyzing the conversion of choline into phosphocholine. Second, choline-phosphate cytidylyltransferase, localized to the endoplasmic reticulum membrane, catalyzes the conversion of phosphocholine to CDP-choline. Last, choline/ethanolaminephosphotransferase catalyzes phosphatidylcholine biosynthesis from CDP-choline. It requires either magnesium or manganese ions as cofactors. A parallel Kennedy pathway forms phosphatidylethanolamine from ethanolamine - the only difference being a different enzyme, ethanolamine-phosphate cytidylyltransferase, catalyzing the second step. Phosphatidylethanolamine is also synthesized from phosphatidylserine in the mitochondrial membrane by phosphatidylserine decarboxylase. Phosphatidylethanolamine funnels into the methylation pathway in which phosphatidylethanolamine N-methyltransferase (PEMT) then catalyzes three sequential N-methylation steps to convert phosphatidylethanolamine to phosphatidylcholine. PEMT uses S-adenosyl-L-methionine as a methyl donor.

Steps
1. PS(18:2(9Z,12Z)/22:5(4Z,7Z,10Z,13Z,16Z)) => PE(18:2(9Z,12Z)/22:5(4Z,7Z,10Z,13Z,16Z)) + Carbon dioxide; enzyme: Phosphatidylserine decarboxylase proenzyme (PISD)
2. PE(18:2(9Z,12Z)/22:5(4Z,7Z,10Z,13Z,16Z)) + S-Adenosylmethionine => S-Adenosylhomocysteine + PE-NMe(18:2(9Z,12Z)/22:5(4Z,7Z,10Z,13Z,16Z)); enzyme: Phosphatidylethanolamine N-methyltransferase (PEMT)
3. PE-NMe(18:2(9Z,12Z)/22:5(4Z,7Z,10Z,13Z,16Z)) + S-Adenosylmethionine => S-Adenosylhomocysteine + PE-NMe2(18:2(9Z,12Z)/22:5(4Z,7Z,10Z,13Z,16Z)); enzyme: Phosphatidylethanolamine N-methyltransferase (PEMT); EC 2.1.1.71
4. PE-NMe2(18:2(9Z,12Z)/22:5(4Z,7Z,10Z,13Z,16Z)) + S-Adenosylmethionine => PC(18:2(9Z,12Z)/22:5(4Z,7Z,10Z,13Z,16Z)) + S-Adenosylhomocysteine; enzyme: Phosphatidylethanolamine N-methyltransferase (PEMT); EC 2.1.1.71
5. Ethanolamine + Adenosine triphosphate => Adenosine diphosphate + Hydrogen Ion + O-Phosphoethanolamine; enzyme: Choline kinase alpha (CHKA); EC 2.7.1.82
6. Cytidine triphosphate + O-Phosphoethanolamine => CDP-Ethanolamine + Pyrophosphate; enzyme: Ethanolamine-phosphate cytidylyltransferase (PCYT2); EC 2.7.7.14
7. CDP-Ethanolamine + DG(18:2(9Z,12Z)/22:5(4Z,7Z,10Z,13Z,16Z)/0:0) => Cytidine monophosphate + PE(18:2(9Z,12Z)/22:5(4Z,7Z,10Z,13Z,16Z)); enzyme: Choline/ethanolaminephosphotransferase 1 (CEPT1)
8. Choline + Adenosine triphosphate => Adenosine diphosphate + Phosphorylcholine; enzyme: Choline kinase alpha (CHKA)
9. Cytidine triphosphate + Phosphorylcholine => CDP-Choline + Pyrophosphate; enzyme: Choline-phosphate cytidylyltransferase A (PCYT1A); EC 2.7.7.15
10. CDP-Choline + DG(18:2(9Z,12Z)/22:5(4Z,7Z,10Z,13Z,16Z)/0:0) => Cytidine monophosphate + PC(18:2(9Z,12Z)/22:5(4Z,7Z,10Z,13Z,16Z)) + Hydrogen Ion; enzyme: Choline/ethanolaminephosphotransferase 1 (CEPT1)

Proteins
Phosphatidylethanolamine N-methyltransferase (PEMT, Q9UBM1); Phosphatidylserine decarboxylase proenzyme (PISD, Q9UG56); Ethanolamine-phosphate cytidylyltransferase (PCYT2, Q99447); Choline/ethanolaminephosphotransferase 1 (CEPT1, Q9Y6K0); Choline kinase alpha (CHKA, P35790); Choline-phosphate cytidylyltransferase A (PCYT1A, P49585)

Metabolites
Adenosine diphosphate; Adenosine triphosphate; CDP-Choline; CDP-Ethanolamine; Carbon dioxide; Choline; Cytidine monophosphate; Cytidine triphosphate; DG(18:2(9Z,12Z)/22:5(4Z,7Z,10Z,13Z,16Z)/0:0); Ethanolamine; Hydrogen Ion; O-Phosphoethanolamine; PC(18:2(9Z,12Z)/22:5(4Z,7Z,10Z,13Z,16Z)); PE(18:2(9Z,12Z)/22:5(4Z,7Z,10Z,13Z,16Z)); PE-NMe(18:2(9Z,12Z)/22:5(4Z,7Z,10Z,13Z,16Z)); PE-NMe2(18:2(9Z,12Z)/22:5(4Z,7Z,10Z,13Z,16Z)); PS(18:2(9Z,12Z)/22:5(4Z,7Z,10Z,13Z,16Z)); Phosphorylcholine; Pyrophosphate; S-Adenosylhomocysteine; S-Adenosylmethionine

References
PMID 19915674, PMID 22791820, PMID 10893425, PMID 24387990, PMID 24387991, PMID 7918629, PMID 9083101, PMID 14702039